Lactobacillus plantarum strain K35 (Tjmoutinho/Lactobacillus): Valine, leucine and isoleucine degradation
Organism: Lactiplantibacillus plantarum
3 reactions and 1 gene.
The model file names no subsystems; reactions are grouped by the subsystem or pathway that their identifiers have in BiGG, VMH, KEGG or MetaCyc, so a group may be only a fragment of its pathway.

1. L-Isoleucine:2-oxoglutarate aminotransferase (rxn01575_c), EC 2.6.1.42
   2-Oxoglutarate + L-Isoleucine ⇌ L-Glutamate + 3MOP  (cytosol)
   Genes: 1590_._326_._peg_._1344

2. L-Valine:2-oxoglutarate aminotransferase (rxn00903_c), EC 2.6.1.42, 2.6.1.6
   2-Oxoglutarate + L-Valine ⇌ L-Glutamate + 3-Methyl-2-oxobutanoate  (cytosol)
   Genes: 1590_._326_._peg_._1344

3. L-Leucine:2-oxoglutarate aminotransferase (rxn00806_c), EC 2.6.1.42, 2.6.1.6, 2.6.1.67
   2-Oxoglutarate + L-Leucine ⇌ L-Glutamate + 4MOP  (cytosol)
   Genes: 1590_._326_._peg_._1344